One subsystem of Path2Models BMID000000140505, a genome-scale metabolic model of Escherichia coli (strain B / REL606): 113 reactions and 157 genes.
The model assigns no subsystems; reactions are grouped by the KEGG pathway of their KEGG reaction, so a group may be only a fragment of its pathway. Arrows are two-way because the pipeline did not curate directions.

1. ATP:pyruvate 2-O-phosphotransferase, EC 2.7.1.40
   pyruvate + ATP <=> H(+) + ADP + phosphoenolpyruvate  (intracellular)
   Genes: ECB_01645 or ECB_01825 or ECB_02410 or ECB_01671 or MetaCyc_GCQD_1845_MONOMER or MetaCyc_GCQD_2025_MONOMER

2. GTP:pyruvate 2-O-phosphotransferase, EC 2.7.1.40
   H(+) + pyruvate + GTP <=> H(+) + GDP(2-) + phosphoenolpyruvate  (intracellular)
   Genes: ECB_01645 or ECB_01825 or ECB_02410

3. 2'-Deoxyguanosine 5'-diphosphate:oxidized-thioredoxin 2'-oxidoreductase, EC 1.17.4.1
   thioredoxin + GDP(2-) <=> thioredoxin disulfide + H2O + dGDP  (intracellular)
   Genes: ECB_02160 or ECB_02161 or ECB_02531 or ECB_02532 or MetaCyc_GCQD_2369_MONOMER or MetaCyc_GCQD_2368_MONOMER

4. ATP:dGMP phosphotransferase, EC 2.7.4.12, 2.7.4.8
   dGDP + ADP <=> ATP + dGMP(2-)  (intracellular)
   Genes: ECB_03505 or MetaCyc_GCQD_3739_MONOMER

5. 2'-Deoxyguanosine 5'-monophosphate phosphohydrolase, EC 3.1.3.2, 3.1.3.31, 3.1.3.5, 3.1.3.6, 3.6.1.11
   H2O + dGMP(2-) <=> 2'-deoxyguanosine + phosphate  (intracellular)
   Genes: ECB_00431 or ECB_02216 or ECB_02594 or ECB_04249

6. Deoxyguanosine:orthophosphate ribosyltransferase, EC 2.4.2.1, 2.4.2.4
   guanine + 2-deoxy-alpha-D-ribose 1-phosphate(2-) <=> 2'-deoxyguanosine + phosphate  (intracellular)
   Genes: ECB_04260 or MetaCyc_GCQD_4525_MONOMER

7. dGTP triphosphohydrolase, EC 3.1.5.1
   H2O + dGTP(3-) <=> H(+) + triphosphate(4-) + 2'-deoxyguanosine  (intracellular)
   Genes: ECB_00159 or MetaCyc_GCQD_337_MONOMER

8. ATP:deoxyguanosine 5'-phosphotransferase, EC 2.7.1.113, 2.7.1.74
   H(+) + dGMP(2-) + ADP <=> ATP + 2'-deoxyguanosine  (intracellular)
   Genes: ECB_00431 or ECB_02216 or ECB_02594 or ECB_04249

9. 2'-Deoxyguanosine 5'-triphosphate diphosphohydrolase, EC 3.5.4.25, 3.6.1.-, 3.6.1.19, 3.6.1.23, 3.6.1.55, 3.6.1.56
   H2O + dGTP(3-) <=> H(+) + diphosphate(3-) + dGMP(2-)  (intracellular)
   Genes: ECB_02784 or MetaCyc_GCQD_278_MONOMER

10. 5-phosphoribosylamine:diphosphate phospho-alpha-D-ribosyltransferase (glutamate-amidating), EC 2.4.2.14
   H2O + L-glutamine zwitterion + 5-phosphoribosyl diphosphate <=> diphosphate(3-) + 5-phosphonato-D-ribosylaminium(1-) + L-glutamate  (intracellular)
   Genes: ECB_02237 or MetaCyc_GCQD_2445_MONOMER

11. Xanthosine-5'-phosphate:L-glutamine amido-ligase (AMP-forming), EC 6.3.4.1, 6.3.5.2
   H2O + 5'-xanthylate(2-) + ATP + L-glutamine zwitterion <=> 2 H(+) + diphosphate(3-) + GMP(3-) + AMP + L-glutamate  (intracellular)
   Genes: ECB_02399 or MetaCyc_GCQD_2613_MONOMER

12. 5'-Phosphoribosylformylglycinamide:L-glutamine amido-ligase (ADP-forming), EC 6.3.5.3
   H2O + ATP + L-glutamine zwitterion + N(2)-formyl-N(1)-(5-phospho-D-ribosyl)glycinamide(2-) <=> H(+) + 2-(Formamido)-N1-(5-prime-phosphoribosyl)acetamidine + ADP + L-glutamate + phosphate  (intracellular)
   Genes: ECB_02449 or MetaCyc_GCQD_2663_MONOMER

13. 2-(Formamido)-N1-(5-phosphoribosyl)acetamidine cyclo-ligase (ADP-forming), EC 6.3.3.1
   H(+) + ATP + 2-(Formamido)-N1-(5-prime-phosphoribosyl)acetamidine <=> H(+) + 5-amino-1-(5-phosphonato-D-ribosyl)imidazol-3-ium + ADP + phosphate  (intracellular)
   Genes: ECB_02391 or MetaCyc_GCQD_2605_MONOMER

14. 5-amino-1-(5-phospho-D-ribosyl)imidazole:carbon-dioxide ligase (ADP-forming), EC 6.3.4.18
   2 H(+) + 5-carboxylatoamino-1-(5-O-phosphonato-D-ribosyl)imidazole(3-) + ADP + phosphate <=> ATP + 5-amino-1-(5-phosphonato-D-ribosyl)imidazol-3-ium + bicarbonate  (intracellular)
   Genes: ECB_00472

15. 1-(5-phospho-D-ribosyl)-5-amino-4-imidazolecarboxylate carboxy-lyase, EC 4.1.1.21
   2 H(+) + 5-amino-1-(5-phosphonato-D-ribosyl)imidazole-4-carboxylate <=> CO(2) + 5-amino-1-(5-phosphonato-D-ribosyl)imidazol-3-ium  (intracellular)
   Genes: MetaCyc_GCQD_658_MONOMER

16. allantoate amidinohydrolase (decarboxylating), EC 3.5.3.9
   2 H(+) + H2O + allantoate <=> CO(2) + NH4(+) + (S)-2-ureidoglycine  (intracellular)
   Genes: ECB_00466 or MetaCyc_GCQD_652_MONOMER

17. Ureidoglycine aminohydrolase, EC 3.5.3.-, 3.5.3.9
   H2O + (S)-2-ureidoglycine <=> NH4(+) + (-)-ureidoglycolate  (intracellular)
   Genes: ECB_00465 or MetaCyc_GCQD_651_MONOMER

18. Deoxyadenosine aminohydrolase, EC 3.5.4.17, 3.5.4.4
   H(+) + H2O + 2'-deoxyadenosine <=> NH4(+) + 2'-deoxyinosine  (intracellular)
   Genes: ECB_01592 or MetaCyc_GCQD_1790_MONOMER

19. Deoxyinosine:orthophosphate ribosyltransferase, EC 2.4.2.1, 2.4.2.4
   hypoxanthine + 2-deoxy-alpha-D-ribose 1-phosphate(2-) <=> phosphate + 2'-deoxyinosine  (intracellular)
   Genes: ECB_04260 or MetaCyc_GCQD_4525_MONOMER

20. Adenosine aminohydrolase, EC 3.5.4.4
   H(+) + H2O + adenosine <=> NH4(+) + inosine  (intracellular)
   Genes: ECB_01592 or MetaCyc_GCQD_1790_MONOMER

21. ATP:inosine 5'-phosphotransferase, EC 2.7.1.73
   H(+) + IMP(2-) + ADP <=> ATP + inosine  (intracellular)
   Genes: ECB_00428 or MetaCyc_GCQD_614_MONOMER

22. Inosine 5'-monophosphate phosphohydrolase, EC 3.1.3.1, 3.1.3.31, 3.1.3.5
   inosine + phosphate <=> IMP(2-) + H2O  (intracellular)
   Genes: ECB_00431 or ECB_02216 or ECB_02594 or ECB_04249 or MetaCyc_GCQD_3485_MONOMER

23. IMP:L-aspartate ligase (GDP-forming), EC 6.3.4.4
   H(+) + IMP(2-) + L-aspartate(1-) + GTP <=> 2 H(+) + GDP(2-) + N(6)-(1,2-dicarboxylatoethyl)-AMP(4-) + phosphate  (intracellular)
   Genes: ECB_04044 or MetaCyc_GCQD_4309_MONOMER

24. N6-(1,2-dicarboxyethyl)AMP AMP-lyase (fumarate-forming), EC 4.3.2.2
   AMP + fumarate(2-) <=> N(6)-(1,2-dicarboxylatoethyl)-AMP(4-)  (intracellular)
   Genes: ECB_01129 or MetaCyc_GCQD_1329_MONOMER

25. ATP:GMP phosphotransferase, EC 2.7.4.8
   H(+) + GMP(3-) + ATP <=> GDP(2-) + ADP  (intracellular)
   Genes: ECB_03505 or MetaCyc_GCQD_3739_MONOMER

26. guanosine-3',5'-bis(diphosphate) 3'-diphosphohydrolase, EC 3.1.7.2
   H(+) + guanosine 3',5'-bis(diphosphate) + H2O <=> diphosphate(3-) + GDP(2-)  (intracellular)
   Genes: ECB_03507

27. polyribonucleotide:phosphate guanylyltransferase, EC 2.7.7.8
   A 3'-phosphopolynucleotide + phosphate <=> GDP(2-) + A 3'-phosphopolynucleotide  (intracellular)
   Genes: ECB_03031

28. polyribonucleotide:phosphate adenylyltransferase, EC 2.7.7.8
   A 3'-phosphopolynucleotide + phosphate <=> A 3'-phosphopolynucleotide + ADP  (intracellular)
   Genes: ECB_03031

29. ATP:polynucleotide adenylyltransferase, EC 2.7.7.19, 2.7.7.48, 2.7.7.6
   ATP + A 3'-phosphopolynucleotide <=> diphosphate(3-) + A 3'-phosphopolynucleotide  (intracellular)
   Genes: ECB_03146 or ECB_03506 or ECB_03863 or ECB_03864

30. GTP:RNA guanylyltransferase (DNA-directed), EC 2.7.7.48, 2.7.7.6
   A 3'-phosphopolynucleotide + GTP <=> diphosphate(3-) + A 3'-phosphopolynucleotide  (intracellular)
   Genes: ECB_03146 or ECB_03506 or ECB_03863 or ECB_03864

31. ATP diphosphate-lyase (cyclizing; 3',5'-cyclic-AMP-forming), EC 4.6.1.1
   ATP <=> diphosphate(3-) + 3',5'-cyclic AMP(1-)  (intracellular)
   Genes: ECB_03681 or MetaCyc_GCQD_3925_MONOMER

32. adenosine 3',5'-phosphate 5'-nucleotidohydrolase, EC 3.1.4.17, 3.1.4.53
   H2O + 3',5'-cyclic AMP(1-) <=> H(+) + AMP  (intracellular)
   Genes: MetaCyc_GCQD_3129_MONOMER or MetaCyc_GCQD_1647_MONOMER

33. Deoxyadenosine 5'-triphosphate:DNA deoxynucleotidyltransferase (DNA-directed), EC 2.7.7.7
   diphosphate(3-) + DNA <=> dATP + DNA  (intracellular)
   Genes: ECB_00182 or ECB_00208 or ECB_00421 or ECB_00609 or ECB_01095 or ECB_01813 or ECB_03584 or ECB_03749 or ECB_04125 or ECB_04247

34. 2'-Deoxyadenosine 5'-triphosphate:oxydized-thioredoxin 2'-oxidoreductase, EC 1.17.4.2
   thioredoxin + ATP <=> thioredoxin disulfide + H2O + dATP  (intracellular)
   Genes: ECB_04106

35. ATP:dADP phosphotransferase, EC 2.7.4.6
   ATP + dADP <=> dATP + ADP  (intracellular)
   Genes: ECB_02410 or ECB_01645 or ECB_01825 or MetaCyc_GCQD_2624_MONOMER

36. dATP:pyruvate 2-O-phosphotransferase, EC 2.7.1.40
   pyruvate + dATP <=> H(+) + dADP + phosphoenolpyruvate  (intracellular)
   Genes: ECB_01645 or ECB_01825 or ECB_02410

37. 2'-Deoxyadenosine 5'-diphosphate:oxidized-thioredoxin 2'-oxidoreductase, EC 1.17.4.1
   thioredoxin + ADP <=> thioredoxin disulfide + H2O + dADP  (intracellular)
   Genes: ECB_02160 or ECB_02161 or ECB_02531 or ECB_02532 or MetaCyc_GCQD_2369_MONOMER or MetaCyc_GCQD_2368_MONOMER

38. ATP:dAMP phosphotransferase, EC 2.7.4.11, 2.7.4.3
   dADP + ADP <=> ATP + dAMP  (intracellular)
   Genes: ECB_00425

39. 2'-Deoxyadenosine 5'-monophosphate phosphohydrolase, EC 3.1.3.5
   H2O + dAMP <=> 2'-deoxyadenosine + phosphate  (intracellular)
   Genes: ECB_00431 or ECB_02216 or ECB_02594 or ECB_04249

40. Deoxyadenosine:orthophosphate ribosyltransferase, EC 2.4.2.1, 2.4.2.4
   adenine + 2-deoxy-alpha-D-ribose 1-phosphate(2-) <=> 2'-deoxyadenosine + phosphate  (intracellular)
   Genes: ECB_04260 or MetaCyc_GCQD_4525_MONOMER

41. ATP:deoxyadenosine 5'-phosphotransferase, EC 2.7.1.74, 2.7.1.76
   H(+) + dAMP + ADP <=> ATP + 2'-deoxyadenosine  (intracellular)
   Genes: ECB_00431 or ECB_02216 or ECB_02594 or ECB_04249

42. 2'-Deoxyguanosine 5'-triphosphate:oxydized-thioredoxin 2'-oxidoreductase, EC 1.17.4.2
   thioredoxin + GTP <=> thioredoxin disulfide + H2O + dGTP(3-)  (intracellular)
   Genes: ECB_04106

43. ATP:dGDP phosphotransferase, EC 2.7.4.6
   H(+) + ATP + dGDP <=> dGTP(3-) + ADP  (intracellular)
   Genes: ECB_02410 or ECB_01645 or ECB_01825 or MetaCyc_GCQD_2624_MONOMER

44. Deoxyguanosine 5'-triphosphate:DNA deoxynucleotidyltransferase (DNA-directed), EC 2.7.7.7
   diphosphate(3-) + DNA <=> dGTP(3-) + DNA  (intracellular)
   Genes: ECB_00182 or ECB_00208 or ECB_00421 or ECB_00609 or ECB_01095 or ECB_01813 or ECB_03584 or ECB_03749 or ECB_04125 or ECB_04247

45. dGTP:pyruvate 2-O-phosphotransferase, EC 2.7.1.40
   pyruvate + dGTP(3-) <=> H(+) + dGDP + phosphoenolpyruvate  (intracellular)
   Genes: ECB_01645 or ECB_01825 or ECB_02410

46. AMP:diphosphate phospho-D-ribosyltransferase, EC 2.4.2.7, 2.4.2.8
   adenine + 5-phosphoribosyl diphosphate <=> diphosphate(3-) + AMP  (intracellular)
   Genes: ECB_00420 or MetaCyc_GCQD_606_MONOMER

47. Xanthosine-5'-phosphate:ammonia ligase (AMP-forming), EC 6.3.4.1, 6.3.5.2
   2 H(+) + diphosphate(3-) + GMP(3-) + AMP <=> NH4(+) + 5'-xanthylate(2-) + ATP  (intracellular)
   Genes: ECB_02399 or MetaCyc_GCQD_2613_MONOMER

48. Adenine aminohydrolase, EC 3.5.4.2
   H(+) + adenine + H2O <=> NH4(+) + hypoxanthine  (intracellular)
   Genes: ECB_03549 or MetaCyc_GCQD_3783_MONOMER

49. IMP:diphosphate phospho-D-ribosyltransferase, EC 2.4.2.8
   hypoxanthine + 5-phosphoribosyl diphosphate <=> diphosphate(3-) + IMP(2-)  (intracellular)
   Genes: ECB_00124 or MetaCyc_GCQD_418_MONOMER or MetaCyc_GCQD_302_MONOMER

50. inosine-5'-phosphate:NADP+ oxidoreductase (aminating), EC 1.6.6.8, 1.7.1.7
   2 H(+) + GMP(3-) + NADPH <=> IMP(2-) + NH4(+) + NADP(+)  (intracellular)
   Genes: ECB_00104 or MetaCyc_GCQD_282_MONOMER

51. IMP:NAD+ oxidoreductase, EC 1.1.1.205
   H(+) + NADH(2-) + 5'-xanthylate(2-) <=> IMP(2-) + H2O + NAD(+)  (intracellular)
   Genes: ECB_02400 or MetaCyc_GCQD_2614_MONOMER

52. Inosine 5'-triphosphate pyrophosphohydrolase, EC 3.6.1.-, 3.6.1.19, 3.6.1.8
   H2O + ITP(3-) <=> H(+) + diphosphate(3-) + IMP(2-)  (intracellular)
   Genes: ECB_02626 or ECB_02784 or MetaCyc_GCQD_3008_MONOMER

53. IMP 1,2-hydrolase (decyclizing), EC 2.1.2.3, 3.5.4.10
   IMP(2-) + H2O <=> 5-formamido-1-(5-phospho-D-ribosyl)imidazole-4-carboxamide(2-)  (intracellular)
   Genes: ECB_03883 or MetaCyc_GCQD_4140_MONOMER

54. 10-Formyltetrahydrofolate:5'-phosphoribosyl-5-amino-4-imidazolecarboxamide formyltransferase, EC 2.1.2.3
   10-formyltetrahydrofolate(2-) + 5-amino-1-(5-phospho-D-ribosyl)imidazole-4-carboxamide(2-) <=> 5-formamido-1-(5-phospho-D-ribosyl)imidazole-4-carboxamide(2-) + (6S)-5,6,7,8-tetrahydrofolate  (intracellular)
   Genes: ECB_03883 or ECB_01820 or ECB_02392 or MetaCyc_GCQD_4140_MONOMER

55. 5-formaminoimidazole-4-carboxamide-1-beta-D-ribofuranosyl 5'-monophosphate synthetase, EC 6.3.4.-
   ATP + 5-amino-1-(5-phospho-D-ribosyl)imidazole-4-carboxamide(2-) + formate <=> 5-formamido-1-(5-phospho-D-ribosyl)imidazole-4-carboxamide(2-) + ADP + phosphate  (intracellular)
   Genes: ECB_03883

56. 10-Formyltetrahydrofolate:5'-phosphoribosylglycinamide formyltransferase, EC 2.1.2.2
   H(+) + N(2)-formyl-N(1)-(5-phospho-D-ribosyl)glycinamide(2-) + (6S)-5,6,7,8-tetrahydrofolate <=> 10-formyltetrahydrofolate(2-) + N(1)-(5-phospho-D-ribosyl)glycinamide(1-)  (intracellular)
   Genes: ECB_01820 or ECB_02392 or ECB_03883 or MetaCyc_GCQD_2606_MONOMER

57. 5-Phospho-D-ribosylamine:glycine ligase (ADP-forming), EC 6.3.4.13
   H(+) + N(1)-(5-phospho-D-ribosyl)glycinamide(1-) + ADP + phosphate <=> glycine + ATP + 5-phosphonato-D-ribosylaminium(1-)  (intracellular)
   Genes: ECB_03882 or MetaCyc_GCQD_4139_MONOMER

58. 5'-Inosinate phosphoribohydrolase, EC 3.2.2.12
   hypoxanthine + D-ribose 5-phosphate <=> IMP(2-) + H2O  (intracellular)
   Genes: ECB_00124

59. XMP:pyrophosphate phosphoribosyltransferase, EC 2.4.2.22, 2.4.2.8
   9H-xanthine + 5-phosphoribosyl diphosphate <=> diphosphate(3-) + 5'-xanthylate(2-)  (intracellular)
   Genes: ECB_00124 or ECB_00233 or MetaCyc_GCQD_418_MONOMER

60. GMP:diphosphate 5-phospho-alpha-D-ribosyltransferase, EC 2.4.2.22, 2.4.2.7, 2.4.2.8
   guanine + 5-phosphoribosyl diphosphate <=> diphosphate(3-) + GMP(3-)  (intracellular)
   Genes: ECB_00124 or ECB_00233 or ECB_00420 or MetaCyc_GCQD_418_MONOMER or MetaCyc_GCQD_302_MONOMER

61. Guanosine 5'-monophosphate phosphohydrolase, EC 3.1.3.1, 3.1.3.2, 3.1.3.25, 3.1.3.31, 3.1.3.5, 3.1.3.6, 3.6.1.11
   guanosine + phosphate <=> GMP(3-) + H2O  (intracellular)
   Genes: ECB_00431 or ECB_02216 or ECB_02594 or ECB_04249 or MetaCyc_GCQD_3485_MONOMER

62. ATP:guanosine 5'-phosphotransferase, EC 2.7.1.73
   H(+) + GMP(3-) + ADP <=> ATP + guanosine  (intracellular)
   Genes: ECB_00428 or MetaCyc_GCQD_614_MONOMER

63. guanosine:phosphate alpha-D-ribosyltransferase, EC 2.4.2.1, 2.4.2.15
   guanine + alpha-D-ribose 1-phosphate(2-) <=> guanosine + phosphate  (intracellular)
   Genes: ECB_04260

64. Guanosine ribohydrolase, EC 3.2.2.1, 3.2.2.2, 3.2.2.8
   H2O + guanosine <=> guanine + beta-D-ribose  (intracellular)
   Genes: ECB_02091

65. Inosine ribohydrolase, EC 3.2.2.1, 3.2.2.2, 3.2.2.8
   H2O + inosine <=> hypoxanthine + beta-D-ribose  (intracellular)
   Genes: ECB_02091

66. Adenosine ribohydrolase, EC 3.2.2.1, 3.2.2.7, 3.2.2.8
   H2O + adenosine <=> adenine + beta-D-ribose  (intracellular)
   Genes: ECB_02091 or ECB_04260

67. AMP phosphoribohydrolase, EC 3.2.2.4
   adenine + D-ribose 5-phosphate <=> AMP + H2O  (intracellular)
   Genes: ECB_01894 or MetaCyc_GCQD_2099_MONOMER

68. Adenosine:phosphate alpha-D-ribosyltransferase, EC 2.4.2.1, 2.4.2.28
   adenosine + phosphate <=> adenine + alpha-D-ribose 1-phosphate(2-)  (intracellular)
   Genes: ECB_04260 or ECB_02091

69. D-Ribose 1,5-phosphomutase, EC 5.4.2.2, 5.4.2.7
   alpha-D-ribose 1-phosphate(2-) <=> D-ribose 5-phosphate  (intracellular)
   Genes: ECB_04259 or ECB_00645 or MetaCyc_GCQD_4524_MONOMER

70. ATP:D-ribose-5-phosphate diphosphotransferase, EC 2.7.6.1
   H(+) + AMP + 5-phosphoribosyl diphosphate <=> ATP + D-ribose 5-phosphate  (intracellular)
   Genes: ECB_01182 or MetaCyc_GCQD_1382_MONOMER

71. ADP-ribose ribophosphohydrolase, EC 3.6.1.-, 3.6.1.13, 3.6.1.21, 3.6.1.53
   H2O + ADP-D-ribose <=> 2 H(+) + AMP + D-ribose 5-phosphate  (intracellular)
   Genes: ECB_02906 or ECB_03249 or MetaCyc_GCQD_3131_MONOMER

72. Xanthosine:orthophosphate ribosyltransferase, EC 2.4.2.-, 2.4.2.1
   9H-xanthine + alpha-D-ribose 1-phosphate(2-) <=> xanthosine + phosphate  (intracellular)
   Genes: ECB_04260 or MetaCyc_GCQD_4525_MONOMER

73. Xanthosine 5'-phosphate phosphohydrolase, EC 3.1.3.5
   H2O + 5'-xanthylate(2-) <=> xanthosine + phosphate  (intracellular)
   Genes: ECB_00431 or ECB_02216 or ECB_02594 or ECB_04249

74. inosine:phosphate alpha-D-ribosyltransferase, EC 2.4.2.1, 2.4.2.15, 2.4.2.44
   hypoxanthine + alpha-D-ribose 1-phosphate(2-) <=> inosine + phosphate  (intracellular)
   Genes: ECB_04260

75. hypoxanthine:NAD+ oxidoreductase, EC 1.1.1.204, 1.17.1.4
   H2O + hypoxanthine + NAD(+) <=> H(+) + NADH(2-) + 9H-xanthine  (intracellular)
   Genes: ECB_00243 or ECB_00244 or ECB_00245 or ECB_02699 or ECB_02700 or ECB_02701 or MetaCyc_GCQD_2925_MONOMER or MetaCyc_GCQD_2924_MONOMER or MetaCyc_GCQD_2923_MONOMER

76. (S)-Ureidoglycolate:NAD+ oxidoreductase, EC 1.1.1.154
   H(+) + NADH(2-) + oxalurate <=> (-)-ureidoglycolate + NAD(+)  (intracellular)
   Genes: ECB_00467

77. xanthine:NAD+ oxidoreductase, EC 1.1.1.204, 1.17.1.4
   H(+) + NADH(2-) + 7,9-dihydro-1H-purine-2,6,8(3H)-trione <=> 9H-xanthine + H2O + NAD(+)  (intracellular)
   Genes: ECB_00243 or ECB_00244 or ECB_00245 or ECB_02699 or ECB_02700 or ECB_02701

78. Guanine aminohydrolase, EC 3.5.4.3
   H(+) + H2O + guanine <=> NH4(+) + 9H-xanthine  (intracellular)
   Genes: ECB_02716 or MetaCyc_GCQD_2940_MONOMER

79. (S)-ureidoglycolate amidohydrolase (decarboxylating), EC 3.5.3.19
   2 H(+) + H2O + (-)-ureidoglycolate <=> CO(2) + 2 NH4(+) + glyoxylate  (intracellular)
   Genes: ECB_00455 or MetaCyc_GCQD_641_MONOMER

80. ATP:carbamate phosphotransferase, EC 2.7.2.2
   2 H(+) + carbamoyl phosphate(2-) + ADP <=> CO(2) + NH4(+) + ATP  (intracellular)
   Genes: ECB_00278 or ECB_00471 or ECB_02707 or ECB_03712 or MetaCyc_GCQD_464_MONOMER or MetaCyc_GCQD_657_MONOMER or MetaCyc_GCQD_2931_MONOMER or MetaCyc_GCQD_3956_MONOMER

81. Hypoxanthine:oxygen oxidoreductase, EC 1.17.1.4, 1.17.3.2, 1.2.3.11
   H2O + hypoxanthine + dioxygen <=> 9H-xanthine + hydrogen peroxide  (intracellular)
   Genes: ECB_00243 or ECB_00244 or ECB_00245 or ECB_02699 or ECB_02700 or ECB_02701

82. Xanthine:oxygen oxidoreductase, EC 1.17.3.2
   hydrogen peroxide + 7,9-dihydro-1H-purine-2,6,8(3H)-trione <=> 9H-xanthine + H2O + dioxygen  (intracellular)
   Genes: ECB_00243 or ECB_00244 or ECB_00245 or ECB_02699 or ECB_02700 or ECB_02701

83. (S)-Ureidoglycolate:NADP+ oxidoreductase, EC 1.1.1.154
   H(+) + oxalurate + NADPH <=> (-)-ureidoglycolate + NADP(+)  (intracellular)
   Genes: ECB_00467 or MetaCyc_GCQD_653_MONOMER

84. Allantoate amidinohydrolase, EC 3.5.3.4
   H2O + allantoate <=> urea + (-)-ureidoglycolate  (intracellular)
   Genes: MetaCyc_GCQD_652_MONOMER

85. GTP diphosphohydrolase (diphosphate-forming), EC 3.5.4.25, 3.6.1.19, 3.6.1.55, 3.6.1.8, 3.6.1.9
   H2O + GTP <=> H(+) + diphosphate(3-) + GMP(3-)  (intracellular)
   Genes: ECB_02626 or ECB_02784

86. GDP phosphohydrolase, EC 3.6.1.42, 3.6.1.5, 3.6.1.6
   H2O + GDP(2-) <=> H(+) + GMP(3-) + phosphate  (intracellular)
   Genes: MetaCyc_GCQD_1332_MONOMER

87. ATP:sulfate adenylyltransferase, EC 2.7.7.4
   H(+) + ATP + sulfate <=> diphosphate(3-) + adenosine 5'-phosphosulfate  (intracellular)
   Genes: ECB_02601 or ECB_02602 or MetaCyc_GCQD_2824_MONOMER or MetaCyc_GCQD_2823_MONOMER

88. ATP:adenylylsulfate 3'-phosphotransferase, EC 2.7.1.25
   H(+) + 3'-phosphoadenosine-5'-phosphosulfate + ADP <=> adenosine 5'-phosphosulfate + ATP  (intracellular)
   Genes: ECB_02600 or ECB_04086 or MetaCyc_GCQD_2822_MONOMER

89. XTP pyrophosphohydrolase, EC 3.6.1.-, 3.6.1.19
   H(+) + diphosphate(3-) + 5'-xanthylate(2-) <=> XTP(3-) + H2O  (intracellular)
   Genes: ECB_02784 or MetaCyc_GCQD_3008_MONOMER

90. ATP diphosphohydrolase (diphosphate-forming), EC 3.6.1.8, 6.5.1.1, 6.5.1.3
   H2O + ATP <=> H(+) + diphosphate(3-) + AMP  (intracellular)
   Genes: ECB_02626

91. 2'-Deoxyinosine-5'-triphosphate pyrophosphohydrolase, EC 3.6.1.-, 3.6.1.19
   dITP + H2O <=> H(+) + diphosphate(3-) + dIMP  (intracellular)
   Genes: ECB_02784 or MetaCyc_GCQD_3008_MONOMER

92. GTP diphosphate-lyase (cyclizing; 3',5'-cyclic-GMP-forming), EC 4.6.1.1, 4.6.1.2
   diphosphate(3-) + 3',5'-cyclic GMP(1-) <=> GTP  (intracellular)
   Genes: ECB_03681

93. 1-(5'-Phosphoribosyl)-5-amino-4-imidazolecarboxamide:pyrophosphate phosphoribosyltransferase, EC 2.4.2.7
   5-phosphoribosyl diphosphate + 5-amino-4-imidazolecarboxyamide <=> diphosphate(3-) + 5-amino-1-(5-phospho-D-ribosyl)imidazole-4-carboxamide(2-)  (intracellular)
   Genes: ECB_00420

94. 1-(5'-Phosphoribosyl)-5-amino-4-(N-succinocarboxamide)-imidazole AMP-lyase, EC 4.3.2.2
   (2S)-2-[5-amino-1-(5-O-phosphonato-beta-D-ribosyl)imidazole-4-carboxamido]succinate <=> 5-amino-1-(5-phospho-D-ribosyl)imidazole-4-carboxamide(2-) + fumarate(2-)  (intracellular)
   Genes: ECB_01129 or MetaCyc_GCQD_1329_MONOMER

95. ATP:GDP phosphotransferase, EC 2.7.4.6, 2.7.4.8
   H(+) + GTP + ADP <=> ATP + GDP(2-)  (intracellular)
   Genes: ECB_02410 or ECB_01645 or ECB_01825 or MetaCyc_GCQD_2624_MONOMER

96. GTP phosphohydrolase, EC 3.6.1.15, 3.6.1.3, 3.6.1.5, 3.6.5.-, 3.6.5.1, 3.6.5.2, 3.6.5.3, 3.6.5.4, 3.6.5.5, 3.6.5.6, 3.6.5.n1
   H(+) + H2O + GTP <=> H(+) + GDP(2-) + phosphate  (intracellular)
   Genes: MetaCyc_GCQD_2973_MONOMER or MetaCyc_GCQD_4293_MONOMER or MetaCyc_GCQD_2617_MONOMER or MetaCyc_GCQD_3276_MONOMER or MetaCyc_GCQD_4305_MONOMER

97. 1-(5-Phosphoribosyl)-5-amino-4-carboxyimidazole:L-aspartate ligase (ADP-forming), EC 6.3.2.6
   H(+) + (2S)-2-[5-amino-1-(5-O-phosphonato-beta-D-ribosyl)imidazole-4-carboxamido]succinate + ADP + phosphate <=> ATP + L-aspartate(1-) + 5-amino-1-(5-phosphonato-D-ribosyl)imidazole-4-carboxylate  (intracellular)
   Genes: ECB_02368 or MetaCyc_GCQD_2582_MONOMER

98. 5-carboxyamino-1-(5-phospho-D-ribosyl)imidazole carboxymutase, EC 5.4.99.18
   5-amino-1-(5-phosphonato-D-ribosyl)imidazole-4-carboxylate <=> 5-carboxylatoamino-1-(5-O-phosphonato-D-ribosyl)imidazole(3-)  (intracellular)
   Genes: ECB_00473 or MetaCyc_GCQD_659_MONOMER

99. ATP:ADP phosphatransferase, EC 2.4.2.12, 2.7.4.6, 3.6.4.10
   ATP + ADP <=> ATP + ADP  (intracellular)
   Genes: ECB_02410 or ECB_01645 or ECB_01825

100. ATP:AMP phosphotransferase, EC 2.7.4.3
   AMP + ATP <=> 2 ADP  (intracellular)
   Genes: ECB_00425 or MetaCyc_GCQD_611_MONOMER

101. ATP:IDP phosphotransferase, EC 2.7.4.6
   H(+) + ATP + IDP <=> ITP(3-) + ADP  (intracellular)
   Genes: ECB_02410

102. Allantoin amidohydrolase, EC 3.5.2.5
   H2O + Allantoin <=> H(+) + allantoate  (intracellular)
   Genes: ECB_00462 or MetaCyc_GCQD_648_MONOMER

103. 5-hydroxyisourate amidohydrolase, EC 3.5.2.17
   H(+) + 5-hydroxy-2-oxo-4-ureido-2,5-dihydro-1H-imidazole-5-carboxylate <=> 5-hydroxyisouric acid + H2O  (intracellular)
   Genes: ECB_01885

104. guanosine 3'-diphosphate 5'-triphosphate 5'-phosphohydrolase, EC 3.6.1.11, 3.6.1.40
   2 H(+) + guanosine 3',5'-bis(diphosphate) + phosphate <=> H(+) + guanosine 3'-diphosphate 5'-triphosphate + H2O  (intracellular)
   Genes: ECB_02394 or ECB_03657 or MetaCyc_GCQD_3897_MONOMER

105. ATP:GTP 3'-diphosphotransferase, EC 2.7.6.5
   H(+) + AMP + guanosine 3'-diphosphate 5'-triphosphate <=> ATP + GTP  (intracellular)
   Genes: ECB_02629 or MetaCyc_GCQD_2850_MONOMER or MetaCyc_GCQD_3741_MONOMER

106. P1,P4-bis(5'-adenosyl)-tetraphosphate nucleotidebisphosphohydrolase, EC 3.6.1.41
   2 H(+) + 2 ADP <=> P(1),P(4)-bis(5'-adenosyl) tetraphosphate(4-) + H2O  (intracellular)
   Genes: ECB_00053 or MetaCyc_GCQD_231_MONOMER

107. 2',3'-Cyclic GMP 3'-nucleotidohydrolase, EC 3.1.4.16
   H2O + 2',3'-cyclic GMP <=> H(+) + 3'-GMP  (intracellular)
   Genes: ECB_04085

108. 2',3'-Cyclic AMP 3'-nucleotidohydrolase, EC 3.1.4.16
   H2O + 2',3'-cyclic AMP <=> H(+) + 3'-AMP  (intracellular)
   Genes: ECB_04085

109. ATP phosphohydrolase, EC 3.6.3.6
   H2O + ATP <=> H(+) + ADP + phosphate  (intracellular)
   Genes: ECB_02626 or MetaCyc_GCQD_1520_MONOMER or MetaCyc_GCQD_2632_MONOMER

110. ATP:dIDP phosphotransferase, EC 2.7.4.6
   dIDP + ATP <=> dITP + ADP  (intracellular)
   Genes: ECB_02410

111. ATP:adenosine 5'-phosphotransferase, EC 2.7.1.20, 2.7.1.74
   H(+) + AMP + ADP <=> adenosine + ATP  (intracellular)
   Genes: ECB_00431 or ECB_02216 or ECB_02594 or ECB_04249

112. Adenosine 5'-monophosphate phosphohydrolase, EC 3.1.3.1, 3.1.3.2, 3.1.3.31, 3.1.3.5, 3.1.3.6, 3.6.1.11, 3.6.1.5, 3.6.1.9
   adenosine + phosphate <=> AMP + H2O  (intracellular)
   Genes: ECB_00431 or ECB_02216 or ECB_02594 or ECB_04249

113. Carbamoyl-phosphate:oxamate carbamoyltransferase, EC 2.1.3.5
   oxalurate + phosphate <=> carbamoyl phosphate(2-) + oxamate  (intracellular)

Subsystem: Purine metabolism